Latilactobacillus_curvatus_ELA204093_testmultiplegenomes (TheMEMOLab/SalmonMicrobialGenomeAtlas_SMGA): Purine metabolism
Organism: Latilactobacillus curvatus
51 reactions and 48 genes.
The model file names no subsystems; reactions are grouped by the subsystem or pathway that their identifiers have in BiGG, VMH, KEGG or MetaCyc, so a group may be only a fragment of its pathway.

1. ATP diphosphate lyase cyclizing 3 5 cyclic AMP forming (R_rxn00065), EC 4.6.1.1
   ATP -> H+ + Diphosphate + CAMP  (cytosol)
   Genes: Latilactobacillus_curvatus_ELA204093__testmultiplegenomes.RAST.CDS.1804

2. ATP AMP phosphotransferase (R_rxn00097), EC 2.7.4.3
   ATP + H+ + AMP <-> 2 ADP  (cytosol)
   Genes: Latilactobacillus_curvatus_ELA204093__testmultiplegenomes.RAST.CDS.223

3. ATP GDP phosphotransferase (R_rxn00237), EC 2.7.4.6
   ATP + GDP -> ADP + GTP  (cytosol)
   Genes: unknown gene

4. GTP phosphohydrolase (R_rxn00241), EC 3.6.1.15, 3.6.1.5, 3.6.5.1
   H2O + GTP -> Phosphate + H+ + GDP  (cytosol)
   Genes: Latilactobacillus_curvatus_ELA204093__testmultiplegenomes.RAST.CDS.247 or Latilactobacillus_curvatus_ELA204093__testmultiplegenomes.RAST.CDS.1053

5. guanosine 3 5 bisdiphosphate 3 diphosphohydrolase (R_rxn00242), EC 3.1.7.2
   H2O + Guanosine 3',5'-bis(diphosphate) -> Diphosphate + GDP  (cytosol)
   Genes: Latilactobacillus_curvatus_ELA204093__testmultiplegenomes.RAST.CDS.1108

6. ATP GTP 3 diphosphotransferase (R_rxn00303), EC 2.7.6.5
   ATP + GTP -> 2 H+ + AMP + Guanosine 3'-diphosphate 5'-triphosphate  (cytosol)
   Genes: Latilactobacillus_curvatus_ELA204093__testmultiplegenomes.RAST.CDS.1108 or Latilactobacillus_curvatus_ELA204093__testmultiplegenomes.RAST.CDS.1803

7. GTP pyruvate 2 O phosphotransferase (R_rxn00304), EC 2.7.1.40
   Pyruvate + GTP -> H+ + Phosphoenolpyruvate + GDP  (cytosol)
   Genes: Latilactobacillus_curvatus_ELA204093__testmultiplegenomes.RAST.CDS.1245

8. dATP pyruvate 2 O phosphotransferase (R_rxn00840), EC 2.7.1.40
   Pyruvate + DATP <-> H+ + Phosphoenolpyruvate + DADP  (cytosol)
   Genes: Latilactobacillus_curvatus_ELA204093__testmultiplegenomes.RAST.CDS.1245

9. ATP dAMP phosphotransferase (R_rxn01127), EC 2.7.4.11, 2.7.4.3
   ATP + H+ + DAMP <-> ADP + DADP  (cytosol)
   Genes: Latilactobacillus_curvatus_ELA204093__testmultiplegenomes.RAST.CDS.223

10. dGTP pyruvate 2 O phosphotransferase (R_rxn01354), EC 2.7.1.40
   Pyruvate + DGTP <-> H+ + Phosphoenolpyruvate + DGDP  (cytosol)
   Genes: Latilactobacillus_curvatus_ELA204093__testmultiplegenomes.RAST.CDS.1245

11. ATP dGMP phosphotransferase (R_rxn01509), EC 2.7.4.12, 2.7.4.8
   ATP + H+ + DGMP <-> ADP + DGDP  (cytosol)
   Genes: Latilactobacillus_curvatus_ELA204093__testmultiplegenomes.RAST.CDS.1045 or Latilactobacillus_curvatus_ELA204093__testmultiplegenomes.RAST.CDS.487

12. Inosine 5 triphosphate pyrophosphohydrolase (R_rxn00514), EC 3.6.1.-, 3.6.1.19, 3.6.1.8
   H2O + ITP -> 2 H+ + Diphosphate + IMP  (cytosol)
   Genes: Latilactobacillus_curvatus_ELA204093__testmultiplegenomes.RAST.CDS.783

13. IMP 1 2 hydrolase decyclizing (R_rxn00832), EC 2.1.2.3, 3.5.4.10
   H2O + IMP <-> 5-Formamido-1-(5-phospho-D-ribosyl)imidazole-4-carboxamide  (cytosol)
   Genes: Latilactobacillus_curvatus_ELA204093__testmultiplegenomes.RAST.CDS.1023

14. 10 Formyltetrahydrofolate 5 phosphoribosyl 5 amino 4 imidazolecarboxamide formyltransferase (R_rxn03137), EC 2.1.2.3
   10-Formyltetrahydrofolate + 5-Amino-1-(5-Phospho-D-ribosyl)imidazole-4-carboxamide <-> 5,6,7,8-Tetrahydrofolate + 5-Formamido-1-(5-phospho-D-ribosyl)imidazole-4-carboxamide  (cytosol)
   Genes: Latilactobacillus_curvatus_ELA204093__testmultiplegenomes.RAST.CDS.1023

15. 10 Formyltetrahydrofolate 5 phosphoribosylglycinamide formyltransferase (R_rxn03004), EC 2.1.2.2
   10-Formyltetrahydrofolate + N1-(5-Phospho-D-ribosyl)glycinamide <-> H+ + 5,6,7,8-Tetrahydrofolate + N2-Formyl-N1-(5-phospho-D-ribosyl)glycinamide  (cytosol)
   Genes: Latilactobacillus_curvatus_ELA204093__testmultiplegenomes.RAST.CDS.1022

16. 5 Phosphoribosylformylglycinamide L glutamine amido ligase ADP forming (R_rxn03084), EC 6.3.5.3
   ATP + H2O + L-Glutamine + N2-Formyl-N1-(5-phospho-D-ribosyl)glycinamide -> ADP + Phosphate + H+ + L-Glutamate + 2-(Formamido)-N1-(5-phospho-D-ribosyl)acetamidine  (cytosol)
   Genes: Latilactobacillus_curvatus_ELA204093__testmultiplegenomes.RAST.CDS.1017 and Latilactobacillus_curvatus_ELA204093__testmultiplegenomes.RAST.CDS.1019 and Latilactobacillus_curvatus_ELA204093__testmultiplegenomes.RAST.CDS.1018

17. 2 Formamido N1 5 phosphoribosylacetamidine cyclo ligase ADP forming (R_rxn02937), EC 6.3.3.1
   ATP + 2-(Formamido)-N1-(5-phospho-D-ribosyl)acetamidine -> ADP + Phosphate + H+ + 5-amino-1-(5-phospho-D-ribosyl)imidazole  (cytosol)
   Genes: Latilactobacillus_curvatus_ELA204093__testmultiplegenomes.RAST.CDS.1021

18. 5 amino 1 5 phospho D ribosylimidazole carbon dioxide ligase ADP forming (R_rxn05114), EC 6.3.4.18
   ATP + Bicarbonate + 5-amino-1-(5-phospho-D-ribosyl)imidazole -> ADP + Phosphate + H+ + 5-phosphoribosyl-5-carboxyaminoimidazole  (cytosol)
   Genes: Latilactobacillus_curvatus_ELA204093__testmultiplegenomes.RAST.CDS.1014 or Latilactobacillus_curvatus_ELA204093__testmultiplegenomes.RAST.CDS.1922

19. 5 carboxyamino 1 5 phospho D ribosylimidazole carboxymutase (R_rxn05115), EC 5.4.99.18
   5-phosphoribosyl-5-carboxyaminoimidazole <-> 5-amino-1-(5-phospho-D-ribosyl)imidazole-4-carboxylate  (cytosol)
   Genes: Latilactobacillus_curvatus_ELA204093__testmultiplegenomes.RAST.CDS.1013

20. 1 5 Phosphoribosyl 5 amino 4 carboxyimidazole L aspartate ligase ADP forming (R_rxn03147), EC 6.3.2.6
   ATP + L-Aspartate + 5-amino-1-(5-phospho-D-ribosyl)imidazole-4-carboxylate -> ADP + Phosphate + H+ + (S)-2-[5-Amino-1-(5-phospho-D-ribosyl)imidazole-4-carboxamido]succinate  (cytosol)
   Genes: Latilactobacillus_curvatus_ELA204093__testmultiplegenomes.RAST.CDS.1016

21. 1 5 Phosphoribosyl 5 amino 4 N succinocarboxamide imidazole AMP lyase (R_rxn03136), EC 4.3.2.2
   (S)-2-[5-Amino-1-(5-phospho-D-ribosyl)imidazole-4-carboxamido]succinate <-> H+ + Fumarate + 5-Amino-1-(5-Phospho-D-ribosyl)imidazole-4-carboxamide  (cytosol)
   Genes: Latilactobacillus_curvatus_ELA204093__testmultiplegenomes.RAST.CDS.1015 or Latilactobacillus_curvatus_ELA204093__testmultiplegenomes.RAST.CDS.1921

22. 1 5 Phosphoribosyl 5 amino 4 imidazolecarboxamide pyrophosphate phosphoribosyltransferase (R_rxn03039), EC 2.4.2.7
   H+ + Diphosphate + 5-Amino-1-(5-Phospho-D-ribosyl)imidazole-4-carboxamide <-> 5-Phospho-alpha-D-ribose 1-diphosphate + 5a4icamide  (cytosol)
   Genes: Latilactobacillus_curvatus_ELA204093__testmultiplegenomes.RAST.CDS.1629

23. AMP diphosphate phospho D ribosyltransferase (R_rxn00139), EC 2.4.2.7, 2.4.2.8
   5-Phospho-alpha-D-ribose 1-diphosphate + Adenine -> H+ + Diphosphate + AMP  (cytosol)
   Genes: Latilactobacillus_curvatus_ELA204093__testmultiplegenomes.RAST.CDS.1629

24. 5 phosphoribosylamine diphosphate phospho alpha D ribosyltransferase glutamate amidating (R_rxn00790), EC 2.4.2.14
   H2O + L-Glutamine + 5-Phospho-alpha-D-ribose 1-diphosphate -> H+ + Diphosphate + L-Glutamate + 5-Phospho-beta-D-ribosylamine  (cytosol)
   Genes: Latilactobacillus_curvatus_ELA204093__testmultiplegenomes.RAST.CDS.1020

25. 5 Phospho D ribosylamine glycine ligase ADP forming (R_rxn02895), EC 6.3.4.13
   ATP + Glycine + 5-Phospho-beta-D-ribosylamine -> ADP + Phosphate + H+ + N1-(5-Phospho-D-ribosyl)glycinamide  (cytosol)
   Genes: Latilactobacillus_curvatus_ELA204093__testmultiplegenomes.RAST.CDS.1024

26. IMP diphosphate phospho D ribosyltransferase (R_rxn00836), EC 2.4.2.8
   5-Phospho-alpha-D-ribose 1-diphosphate + Hypoxanthine -> H+ + Diphosphate + IMP  (cytosol)
   Genes: Latilactobacillus_curvatus_ELA204093__testmultiplegenomes.RAST.CDS.38

27. IMP NAD plus oxidoreductase (R_rxn00834), EC 1.1.1.205
   H2O + NAD+ + IMP <-> H+ + NADH + Xanthosine 5'-phosphate  (cytosol)
   Genes: Latilactobacillus_curvatus_ELA204093__testmultiplegenomes.RAST.CDS.785 or Latilactobacillus_curvatus_ELA204093__testmultiplegenomes.RAST.CDS.688

28. Xanthosine 5 phosphate L glutamine amido ligase AMP forming (R_rxn00917), EC 6.3.5.2
   ATP + H2O + L-Glutamine + Xanthosine 5'-phosphate -> 3 H+ + Diphosphate + L-Glutamate + AMP + GMP  (cytosol)
   Genes: Latilactobacillus_curvatus_ELA204093__testmultiplegenomes.RAST.CDS.527 or Latilactobacillus_curvatus_ELA204093__testmultiplegenomes.RAST.CDS.527

29. ATP GMP phosphotransferase (R_rxn00239), EC 2.7.4.8
   ATP + H+ + GMP <-> ADP + GDP  (cytosol)
   Genes: Latilactobacillus_curvatus_ELA204093__testmultiplegenomes.RAST.CDS.487 or Latilactobacillus_curvatus_ELA204093__testmultiplegenomes.RAST.CDS.1045

30. inosine 5 phosphate NADP plus oxidoreductase aminating (R_rxn00837), EC 1.6.6.8, 1.7.1.7
   2 H+ + GMP + NADPH -> Ammonium + NADP+ + IMP  (cytosol)
   Genes: Latilactobacillus_curvatus_ELA204093__testmultiplegenomes.RAST.CDS.858

31. IMP L aspartate ligase GDP forming (R_rxn00838), EC 6.3.4.4
   GTP + L-Aspartate + IMP -> Phosphate + 2 H+ + GDP + N6-(1,2-Dicarboxyethyl)-AMP  (cytosol)
   Genes: Latilactobacillus_curvatus_ELA204093__testmultiplegenomes.RAST.CDS.391

32. N6 1 2 dicarboxyethylAMP AMP lyase fumarate forming (R_rxn00800), EC 4.3.2.2
   N6-(1,2-Dicarboxyethyl)-AMP <-> AMP + Fumarate  (cytosol)
   Genes: (Latilactobacillus_curvatus_ELA204093__testmultiplegenomes.RAST.CDS.1015 or Latilactobacillus_curvatus_ELA204093__testmultiplegenomes.RAST.CDS.1921) or (Latilactobacillus_curvatus_ELA204093__testmultiplegenomes.RAST.CDS.1921 or Latilactobacillus_curvatus_ELA204093__testmultiplegenomes.RAST.CDS.1015)

33. GMP diphosphate 5 phospho alpha D ribosyltransferase (R_rxn00915), EC 2.4.2.22, 2.4.2.7, 2.4.2.8
   5-Phospho-alpha-D-ribose 1-diphosphate + Guanine -> H+ + Diphosphate + GMP  (cytosol)
   Genes: Latilactobacillus_curvatus_ELA204093__testmultiplegenomes.RAST.CDS.38

34. XMP pyrophosphate phosphoribosyltransferase (R_rxn01544), EC 2.4.2.22, 2.4.2.8
   5-Phospho-alpha-D-ribose 1-diphosphate + Xanthine -> H+ + Diphosphate + Xanthosine 5'-phosphate  (cytosol)
   Genes: Latilactobacillus_curvatus_ELA204093__testmultiplegenomes.RAST.CDS.1923

35. ADP ribose ribophosphohydrolase (R_rxn00775), EC 3.6.1.-, 3.6.1.13, 3.6.1.21
   H2O + ADPribose -> 2 H+ + AMP + Alpha-D-Ribose 5-phosphate  (cytosol)
   Genes: Latilactobacillus_curvatus_ELA204093__testmultiplegenomes.RAST.CDS.1150

36. Adenosine ribohydrolase (R_rxn00927), EC 3.2.2.1, 3.2.2.7, 3.2.2.8
   H2O + Adenosine <-> Adenine + D-Ribose  (cytosol)
   Genes: Latilactobacillus_curvatus_ELA204093__testmultiplegenomes.RAST.CDS.668

37. Adenine aminohydrolase (R_rxn00926), EC 3.5.4.2
   H2O + H+ + Adenine -> Ammonium + Hypoxanthine  (cytosol)
   Genes: Latilactobacillus_curvatus_ELA204093__testmultiplegenomes.RAST.CDS.136 or Latilactobacillus_curvatus_ELA204093__testmultiplegenomes.RAST.CDS.137

38. Inosine ribohydrolase (R_rxn01299), EC 3.2.2.1, 3.2.2.2, 3.2.2.8
   H2O + Inosine <-> D-Ribose + Hypoxanthine  (cytosol)
   Genes: Latilactobacillus_curvatus_ELA204093__testmultiplegenomes.RAST.CDS.668 or (Latilactobacillus_curvatus_ELA204093__testmultiplegenomes.RAST.CDS.918 or Latilactobacillus_curvatus_ELA204093__testmultiplegenomes.RAST.CDS.682)

39. Guanosine ribohydrolase (R_rxn01226), EC 3.2.2.1, 3.2.2.8
   H2O + Guanosine <-> D-Ribose + Guanine  (cytosol)
   Genes: Latilactobacillus_curvatus_ELA204093__testmultiplegenomes.RAST.CDS.918 or Latilactobacillus_curvatus_ELA204093__testmultiplegenomes.RAST.CDS.682

40. Guanine aminohydrolase (R_rxn01225), EC 3.5.4.3
   H2O + H+ + Guanine -> Ammonium + Xanthine  (cytosol)
   Genes: Latilactobacillus_curvatus_ELA204093__testmultiplegenomes.RAST.CDS.715

41. Xanthosine ribohydrolase (R_rxn01545), EC 3.2.2.1, 3.2.2.8
   H2O + Xanthosine <-> D-Ribose + Xanthine  (cytosol)
   Genes: Latilactobacillus_curvatus_ELA204093__testmultiplegenomes.RAST.CDS.682 or Latilactobacillus_curvatus_ELA204093__testmultiplegenomes.RAST.CDS.918

42. ATP deoxyadenosine 5 phosphotransferase (R_rxn01508), EC 2.7.1.76
   ATP + Deoxyadenosine -> ADP + H+ + DAMP  (cytosol)
   Genes: Latilactobacillus_curvatus_ELA204093__testmultiplegenomes.RAST.CDS.272 and Latilactobacillus_curvatus_ELA204093__testmultiplegenomes.RAST.CDS.272

43. XTP pyrophosphohydrolase (R_rxn01962), EC 3.6.1.-, 3.6.1.19, 3.6.1.66
   H2O + XTP -> 2 H+ + Diphosphate + Xanthosine 5'-phosphate  (cytosol)
   Genes: Latilactobacillus_curvatus_ELA204093__testmultiplegenomes.RAST.CDS.783

44. 2 Deoxyinosine 5 triphosphate pyrophosphohydrolase (R_rxn02518), EC 3.6.1.-, 3.6.1.19
   H2O + DITP(4-) -> 2 H+ + Diphosphate + DIMP C10H12N4O7P  (cytosol)
   Genes: Latilactobacillus_curvatus_ELA204093__testmultiplegenomes.RAST.CDS.783

45. R06605 (R_rxn04457)
   5hxudidzcba -> CO2 + alltn_R  (cytosol)
   Genes: unknown gene

46. 2 Deoxyadenosine 5 diphosphate oxidized thioredoxin 2 oxidoreductase (R_rxn05231), EC 1.17.4.1
   ADP + Reduced thioredoxin -> H2O + DADP + Oxidized thioredoxin  (cytosol)
   Genes: Latilactobacillus_curvatus_ELA204093__testmultiplegenomes.RAST.CDS.1335 and Latilactobacillus_curvatus_ELA204093__testmultiplegenomes.RAST.CDS.1334 and Latilactobacillus_curvatus_ELA204093__testmultiplegenomes.RAST.CDS.438

47. 2 Deoxyadenosine 5 triphosphate oxydized thioredoxin 2 oxidoreductase (R_rxn05232), EC 1.17.4.2
   ATP + Reduced thioredoxin -> H2O + DATP + Oxidized thioredoxin  (cytosol)
   Genes: Latilactobacillus_curvatus_ELA204093__testmultiplegenomes.RAST.CDS.1820

48. 2 Deoxyguanosine 5 diphosphate oxidized thioredoxin 2 oxidoreductase (R_rxn05233), EC 1.17.4.1
   GDP + Reduced thioredoxin -> H2O + DGDP + Oxidized thioredoxin  (cytosol)
   Genes: (Latilactobacillus_curvatus_ELA204093__testmultiplegenomes.RAST.CDS.1334 and Latilactobacillus_curvatus_ELA204093__testmultiplegenomes.RAST.CDS.1335 and Latilactobacillus_curvatus_ELA204093__testmultiplegenomes.RAST.CDS.438) or (Latilactobacillus_curvatus_ELA204093__testmultiplegenomes.RAST.CDS.775 or Latilactobacillus_curvatus_ELA204093__testmultiplegenomes.RAST.CDS.629 or Latilactobacillus_curvatus_ELA204093__testmultiplegenomes.RAST.CDS.180)

49. 2 Deoxyguanosine 5 triphosphate oxydized thioredoxin 2 oxidoreductase (R_rxn05234), EC 1.17.4.2
   GTP + Reduced thioredoxin -> H2O + DGTP + Oxidized thioredoxin  (cytosol)
   Genes: Latilactobacillus_curvatus_ELA204093__testmultiplegenomes.RAST.CDS.1820

50. ATP deoxyguanosine 5 phosphotransferase (R_rxn01444), EC 2.7.1.113
   ATP + Deoxyguanosine -> ADP + H+ + DGMP  (cytosol)
   Genes: Latilactobacillus_curvatus_ELA204093__testmultiplegenomes.RAST.CDS.272 and Latilactobacillus_curvatus_ELA204093__testmultiplegenomes.RAST.CDS.272

51. 2 Deoxyguanosine 5 monophosphate phosphohydrolase (R_rxn01445), EC 3.1.3.5
   H2O + DGMP -> Phosphate + Deoxyguanosine  (cytosol)
   Genes: Latilactobacillus_curvatus_ELA204093__testmultiplegenomes.RAST.CDS.902